Exchange/demand reaction in Lactobacillus delbrueckii ZN7a 9
Subsystem of AGORA2 Lactobacillus delbrueckii ZN7a 9, a genome-scale metabolic model of Lactobacillus delbrueckii ZN7a 9, version 2.01. It holds 158 reactions and 113 genes.
Reactions are grouped by the subsystem they have in other AGORA2 strains.

1. Demand for ATP, Cytosolic (DM_atp_c_)
   ATP + H2O -> ADP + H+ + phosphate  (cytoplasm)

2. DNA replication (dreplication)
   -> DNA replication  (cytoplasm)
   Genes: B506_RS05870 and B506_RS01755 and B506_RS06695 and unknown gene and B506_RS01710 and unknown gene and B506_RS07880 and B506_RS03760 and B506_RS06580 and B506_RS05890 and B506_RS02760 and B506_RS05885 and B506_RS00330 and B506_RS00300 and B506_RS05865 and B506_RS07995 and B506_RS03755 and B506_RS02755 and B506_RS04720 and B506_RS01715 and (B506_RS01675 or B506_RS00240) and B506_RS05130 and B506_RS05900

3. Protein biosynthesis (pbiosynthesis)
   -> Protein biosynthesis  (cytoplasm)
   Genes: B506_RS02945 and B506_RS02905 and B506_RS00200 and B506_RS05175 and B506_RS03055 and B506_RS00035 and B506_RS02285 and B506_RS03045 and B506_RS08990 and B506_RS09015 and B506_RS02935 and B506_RS03020 and B506_RS02990 and B506_RS08835 and B506_RS05505 and B506_RS03050 and B506_RS06740 and B506_RS02970 and B506_RS08830 and B506_RS04710 and B506_RS06720 and B506_RS07920 and B506_RS03075 and B506_RS02980 and B506_RS00220 and B506_RS04830 and B506_RS03060 and B506_RS02975 and B506_RS07885 and B506_RS03035 and B506_RS00790 and B506_RS03065 and B506_RS01515 and B506_RS05485 and B506_RS03000 and B506_RS04715 and B506_RS04400 and unknown gene and B506_RS04940 and B506_RS03040 and B506_RS07890 and B506_RS05915 and B506_RS03995 and B506_RS03080 and B506_RS05895 and B506_RS02995 and B506_RS05240 and B506_RS02950 and B506_RS03005 and B506_RS00225 and B506_RS02745 and B506_RS04120 and B506_RS05245 and (B506_RS03810 or B506_RS03445) and B506_RS03010 and B506_RS02740 and (B506_RS00180 or B506_RS08955) and B506_RS02910 and B506_RS02985 and B506_RS06585 and B506_RS05905 and B506_RS03025 and B506_RS00145 and B506_RS02735 and B506_RS05135 and B506_RS04965 and B506_RS05170 and B506_RS00435 and B506_RS04140 and B506_RS05490 and B506_RS03015 and B506_RS01510 and B506_RS04050 and B506_RS03965 and B506_RS03030 and B506_RS08945 and B506_RS05035

4. RNA transcription (rtranscription)
   -> RNA transcription  (cytoplasm)
   Genes: B506_RS01840 and B506_RS03095 and B506_RS02940 and B506_RS08030 and (B506_RS07865 or B506_RS07870 or B506_RS07875) and B506_RS03090 and B506_RS06690 and unknown gene and B506_RS00740 and B506_RS06730 and B506_RS05860 and B506_RS01845 and unknown gene

Boundary reactions, cytoplasm, leaves the system: 2-Oxobutanoate; 4-Hydroxy-benzyl alcohol; 5-deoxyribose; 5-Methylthio-D-ribose; Hydroquinone; Sodium; teichuronic acid (GlcA + GalNac, 45 repeating unit).

Boundary reactions, cytoplasm, both ways: 4,5-dihydroxy-2,3-pentanedione; Produced biomass; Peptidoglycan polymer (n-1 subunits).

Boundary reactions, extracellular, both ways: 2-Demethylmenaquinone 8; 4-Aminobenzoate; 4-Amino-5-hydroxymethyl-2-methylpyrimidine; 7-Aminoclonazepam; chenodeoxycholate; Acetate; Acetaldehyde; N-acetyl-D-glucosamine; Adenine; Adenosylcobalamin; D-alanine; L-alanine; L-alanyl-L-aspartate; L-alanyl-L-glutamine; L-alanyl-L-glutamate; L-alanylglycine; L-alanyl-L-histidine; L-alanyl-L-leucine; L-alanyl-L-threonine; 7-Amino Nitrozepam; L-arabinose; Arbutin; L-arginine; L-asparagine; arsenite; arsenate; L-aspartate; Biotin; calcium(2+); Cob(I)alamin; Cadmium; cellobiose; L-cysteinylglycine; Chloramphenicol; Cholate; Chloride; Carbon dioxide; Co2+; Cu2+; L-cysteine; Clonazepam; Dextrin; Gemcitabine; 2,2-Difluorodeoxyuridine; glycochenodeoxycholate; Ethanol; Fe2+; Fe3+; Folate; Formate; D-Fructose; Fumarate; galactitol; D-Glucosamine; glycocholate; D-glucose; L-glutamine; L-glutamate; Glycine; Glycyl-L-asparagine; Glycyl-L-aspartate; glycine betaine; Glycerol; Glycerol 3-phosphate; Gly-Cys; Glycyl-L-glutamine; Glycyl-L-glutamate; Glycylleucine; Glycyl-L-methionine; Glycylphenylalanine; Glycylproline; Glycyl-L-tyrosine; proton; Water; Hydrogen sulfide; Hg2+; L-histidine; Hypoxanthine; L-isoleucine; potassium; Kestose (2 fru, 1 glc inulin-type fructo-oligosaccharide); Kestopentaose (4 fru, 1 glc inulin-type fructo-oligosaccharide); Kestotetraose (3 fru, 1 glc inulin-type fructo-oligosaccharide); D-lactate; L-lactate; Lactose; L-leucine; L-lysine; Maltose; Maltohexaose; maltotriose; D-Mannose; D-Methionine; L-methionine; L-methionyl-L-alanine; L-methionine-R-sulfoxide; L-Methionine Sulfoxide; magnesium; Mn2+; D-Mannitol; Menaquinone 7; Menaquinone 8; Sodium; Nicotinate; Nitrosochloramphenicol; Ammonium; Nitrazepam, Benzalin, Neozepam; O2; Ornithine; Orotate; Lead; L-phenylalanine; Protoheme; hydrogenphosphate; (R)-Pantothenate; L-proline; Putrescine; Pyridoxamine; Pyridoxal; Pyridoxine; Ubiquinone-8; Riboflavin; Salicin; D-glucitol; D-serine; L-serine; Siroheme; sulfate; Spermidine; Succinate; Sucrose; Taurine; taurocholate; taurochenodeoxycholate; Thiamin; L-threonine; Thymidine; Trehalose; L-tryptophan; L-tyrosine; uracil; L-valine; Xanthine; Zinc.

Genes: B506_RS05870, B506_RS01755, B506_RS06695, B506_RS01710, B506_RS07880, B506_RS03760, B506_RS06580, B506_RS05890, B506_RS02760, B506_RS05885, B506_RS00330, B506_RS00300, B506_RS05865, B506_RS07995, B506_RS03755, B506_RS02755, B506_RS04720, B506_RS01715, B506_RS01675, B506_RS00240, B506_RS05130, B506_RS05900, B506_RS02945, B506_RS02905, B506_RS00200, B506_RS05175, B506_RS03055, B506_RS00035, B506_RS02285, B506_RS03045, B506_RS08990, B506_RS09015, B506_RS02935, B506_RS03020, B506_RS02990, B506_RS08835, B506_RS05505, B506_RS03050, B506_RS06740, B506_RS02970, B506_RS08830, B506_RS04710, B506_RS06720, B506_RS07920, B506_RS03075, B506_RS02980, B506_RS00220, B506_RS04830, B506_RS03060, B506_RS02975, B506_RS07885, B506_RS03035, B506_RS00790, B506_RS03065, B506_RS01515, B506_RS05485, B506_RS03000, B506_RS04715, B506_RS04400, B506_RS04940, B506_RS03040, B506_RS07890, B506_RS05915, B506_RS03995, B506_RS03080, B506_RS05895, B506_RS02995, B506_RS05240, B506_RS02950, B506_RS03005, B506_RS00225, B506_RS02745, B506_RS04120, B506_RS05245, B506_RS03810, B506_RS03445, B506_RS03010, B506_RS02740, B506_RS00180, B506_RS08955, B506_RS02910, B506_RS02985, B506_RS06585, B506_RS05905, B506_RS03025, B506_RS00145, B506_RS02735, B506_RS05135, B506_RS04965, B506_RS05170, B506_RS00435, B506_RS04140, B506_RS05490, B506_RS03015, B506_RS01510, B506_RS04050, B506_RS03965, B506_RS03030, B506_RS08945, B506_RS05035, B506_RS01840, B506_RS03095, B506_RS02940, B506_RS08030, B506_RS07865, B506_RS07870, B506_RS07875, B506_RS03090, B506_RS06690, B506_RS00740, B506_RS06730, B506_RS05860, B506_RS01845